Cacetobut_824Reg_sucr (ErlonMendes/Engenharia-Quimica-MATLAB): Fatty acid and phospholipid metabolism
Organism: Clostridium acetobutylicum ATCC 824
130 reactions and 49 genes.

reaction | equation | compartment | EC | gene rule | PMID
ACYP: acylphosphatase | H2O + 3-Phospho-D-glyceroyl phosphate => H+ + Phosphate + 3-Phospho-D-glycerate | cytosol | 3.6.1.7 | CAC2830 | -
ACACT1r: acetyl-CoA C-acetyltransferase | 2 Acetyl-CoA <=> Coenzyme A + Acetoacetyl-CoA | cytosol | 2.3.1.9 | CAC2873 or CAP0078 | -
HACD2: 3-Hydroxybutanoyl-CoA:NADP+ oxidoreductase | H+ + Nicotinamide adenine dinucleotide phosphate - reduced + Acetoacetyl-CoA => Nicotinamide adenine dinucleotide phosphate + (R)-3-Hydroxybutanoyl-CoA | cytosol | - | CAC2009 or CAC2708 | -
a_3HBCD: 3-hydroxybutyryl-CoA dehydratase | H2O + Crotonoyl-CoA <=> (R)-3-Hydroxybutanoyl-CoA | cytosol | - | CAC2712 or CAC2012 or CAC2016 | -
HACD1: 3-Hydroxybutanoyl-CoA:NADP+ oxidoreductase | H+ + Nicotinamide adenine dinucleotide - reduced + Acetoacetyl-CoA => Nicotinamide adenine dinucleotide + (R)-3-Hydroxybutanoyl-CoA | cytosol | 1.1.1.35 | CAC2009 or CAC2708 | -
HIBD: 3-hydroxyisobutyrate dehydrogenase | Nicotinamide adenine dinucleotide + 3-Hydroxy-2-methylpropanoate <=> H+ + Nicotinamide adenine dinucleotide - reduced + 2-Methyl-3-oxopropanoate | cytosol | - | CAC3342 | -
ACPS1: acyl-carrier protein synthase | Coenzyme A + apoprotein => H+ + Adenosine 3',5'-bisphosphate + acyl carrier protein | cytosol | 2.7.8.7 | CAC0489 | -
ACOATA: Acetyl-CoA ACP transacylase | Acetyl-CoA + acyl carrier protein <=> Coenzyme A + Acetyl-ACP | cytosol | 2.3.1.-, 2.3.1.179, 2.3.1.180 | CAC2008 or CAC3573 or CAC3578 or CAP0088 or CAC0814 | -
KAS14: beta-ketoacyl-ACP synthase | H+ + L-Malate + Acetyl-ACP => CO2 + acyl carrier protein + Acetoacetyl-ACP | cytosol | 2.3.1.-, 2.3.1.179, 2.3.1.180 | CAC2008 or CAC3573 or CAC3578 or CAP0088 or CAC0814 | -
MCOATA: Malonyl-CoA-ACP transacylase | acyl carrier protein + L-Malate <=> Coenzyme A + L-Malate | cytosol | 2.3.1.-, 2.3.1.0, 2.3.1.39 | CAC3575 or CAC2019 | -
a_3OAS100: 3-oxoacyl-[acyl-carrier-protein] synthase (n-C10:0) | H+ + Octanoyl-ACP (n-C8:0ACP) + L-Malate => CO2 + acyl carrier protein + 3-Oxodecanoyl-[acyl-carrier protein] | cytosol | - | CAC2008 or CAC3573 or CAC3578 or CAP0088 or CAC0814 | -
a_3OAR100: 3-oxoacyl-[acyl-carrier-protein] reductase (n-C10:0) | H+ + Nicotinamide adenine dinucleotide phosphate - reduced + 3-Oxodecanoyl-[acyl-carrier protein] <=> Nicotinamide adenine dinucleotide phosphate + (R)-3-Hydroxydecanoyl-[acyl-carrier protein] | cytosol | - | CAC3462 or CAC2626 or CAC3574 or CAP0051 or CAP0001 | -
a_3HAD100: 3-hydroxyacyl-[acyl-carrier-protein] dehydratase (n-C10:0) | (R)-3-Hydroxydecanoyl-[acyl-carrier protein] => H2O + trans-Dec-2-enoyl-[acyl-carrier protein] | cytosol | - | CAC3571 | -
EAR100x: enoyl-[acyl-carrier-protein] reductase (NADH) (n-C10:0) | H+ + Nicotinamide adenine dinucleotide - reduced + trans-Dec-2-enoyl-[acyl-carrier protein] => Nicotinamide adenine dinucleotide + Decanoyl-ACP (n-C10:0ACP) | cytosol | 2.3.1.- | CAC3576 or CAC3580 | -
a_3OAS120: 3-oxoacyl-[acyl-carrier-protein] synthase (n-C12:0) | H+ + Decanoyl-ACP (n-C10:0ACP) + L-Malate => CO2 + acyl carrier protein + 3-Oxododecanoyl-[acyl-carrier protein] | cytosol | - | CAC2008 or CAC3573 or CAC3578 or CAP0088 or CAC0814 | -
a_3OAR120: 3-oxoacyl-[acyl-carrier-protein] reductase (n-C12:0) | H+ + Nicotinamide adenine dinucleotide phosphate - reduced + 3-Oxododecanoyl-[acyl-carrier protein] <=> Nicotinamide adenine dinucleotide phosphate + (R)-3-Hydroxydodecanoyl-[acyl-carrier protein] | cytosol | - | CAC3462 or CAC2626 or CAC3574 or CAP0051 or CAP0001 | -
a_3HAD120: 3-hydroxyacyl-[acyl-carrier-protein] dehydratase (n-C12:0) | (R)-3-Hydroxydodecanoyl-[acyl-carrier protein] => H2O + trans-Dodec-2-enoyl-[acyl-carrier protein] | cytosol | - | CAC3571 | -
EAR120x: enoyl-[acyl-carrier-protein] reductase (NADH) (n-C12:0) | H+ + Nicotinamide adenine dinucleotide - reduced + trans-Dodec-2-enoyl-[acyl-carrier protein] => Nicotinamide adenine dinucleotide + Dodecanoyl-ACP (n-C12:0ACP) | cytosol | 2.3.1.- | CAC3576 or CAC3580 | -
a_3OAS140: 3-oxoacyl-[acyl-carrier-protein] synthase (n-C14:0) | H+ + Dodecanoyl-ACP (n-C12:0ACP) + L-Malate => CO2 + acyl carrier protein + 3-Oxotetradecanoyl-[acyl-carrier protein] | cytosol | - | CAC2008 or CAC3573 or CAC3578 or CAP0088 or CAC0814 | -
a_3OAR140: 3-oxoacyl-[acyl-carrier-protein] reductase (n-C14:0) | H+ + Nicotinamide adenine dinucleotide phosphate - reduced + 3-Oxotetradecanoyl-[acyl-carrier protein] <=> Nicotinamide adenine dinucleotide phosphate + (R)-3-Hydroxytetradecanoyl-[acyl-carrier protein] | cytosol | - | CAC3462 or CAC2626 or CAC3574 or CAP0051 or CAP0001 | -
a_3HAD140: 3-hydroxyacyl-[acyl-carrier-protein] dehydratase (n-C14:0) | (R)-3-Hydroxytetradecanoyl-[acyl-carrier protein] => H2O + trans-Tetradec-2-enoyl-[acyl-carrier protein] | cytosol | - | CAC3571 | -
EAR140x: enoyl-[acyl-carrier-protein] reductase (NADH) (n-C14:0) | H+ + Nicotinamide adenine dinucleotide - reduced + trans-Tetradec-2-enoyl-[acyl-carrier protein] => Nicotinamide adenine dinucleotide + Myristoyl-ACP (n-C14:0ACP) | cytosol | 2.3.1.- | CAC3576 or CAC3580 | -
a_3OAS160: 3-oxoacyl-[acyl-carrier-protein] synthase (n-C16:0) | H+ + Myristoyl-ACP (n-C14:0ACP) + L-Malate => CO2 + acyl carrier protein + 3-Oxohexadecanoyl-[acyl-carrier protein] | cytosol | - | CAC2008 or CAC3573 or CAC3578 or CAP0088 or CAC0814 | -
a_3OAR160: 3-oxoacyl-[acyl-carrier-protein] reductase (n-C16:0) | H+ + Nicotinamide adenine dinucleotide phosphate - reduced + 3-Oxohexadecanoyl-[acyl-carrier protein] <=> Nicotinamide adenine dinucleotide phosphate + R-3-hydroxypalmitoyl-[acyl-carrier protein] | cytosol | - | CAC3462 or CAC2626 or CAC3574 or CAP0051 or CAP0001 | -
a_3HAD160: 3-hydroxyacyl-[acyl-carrier-protein] dehydratase (n-C16:0) | R-3-hydroxypalmitoyl-[acyl-carrier protein] => H2O + trans-Hexadec-2-enoyl-[acyl-carrier protein] | cytosol | - | CAC3571 | -
EAR160x: enoyl-[acyl-carrier-protein] reductase (NADH) (n-C16:0) | H+ + Nicotinamide adenine dinucleotide - reduced + trans-Hexadec-2-enoyl-[acyl-carrier protein] => Nicotinamide adenine dinucleotide + Palmitoyl-ACP (n-C16:0ACP) | cytosol | 1.3.1.9 | CAC3576 or CAC3580 | -
AGPAT160: 1-hexadecanoyl-sn-glycerol 3-phosphate O-acyltransferase (n-C16:0) | Palmitoyl-ACP (n-C16:0ACP) + 1-hexadecanoyl-sn-glycerol 3-phosphate => acyl carrier protein + 1,2-dihexadecanoyl-sn-glycerol 3-phosphate | cytosol | 2.3.1.51 | CAC0965 or CAC0688 | -
DASYN160: CDP-diacylglycerol synthetase (n-C16:0) | H+ + CTP + 1,2-dihexadecanoyl-sn-glycerol 3-phosphate => Diphosphate + CDP-1,2-dihexadecanoylglycerol | cytosol | 2.7.7.41 | CAC0796 or CAC1792 | -
PSSA160: Phosphatidylserine syntase (n-C16:0) | L-Serine + CDP-1,2-dihexadecanoylglycerol => H+ + CMP + phosphatidylserine (dihexadecanoyl, n-C16:0) | cytosol | 2.7.8.8 | CAC0676 or CAC0798 | -
PSD160: Phosphatidylserine decarboxylase (n-C16:0) | H+ + phosphatidylserine (dihexadecanoyl, n-C16:0) => CO2 + phosphatidylethanolamine (dihexadecanoyl, n-C16:0) | cytosol | 4.1.1.65 | CAC0031 or CAC0799 | -
a_19: phospholipase C | H2O + phosphatidylethanolamine (dihexadecanoyl, n-C16:0) => 2 H+ + 1,2-Diacyl-sn-glycerol (dihexadecanoyl, n-C16:0) + Ethanolamine phosphate | cytosol | - | CAP0148 | -
DAGK160: diacylglycerol kinase (n-C16:0) | ATP + 1,2-Diacyl-sn-glycerol (dihexadecanoyl, n-C16:0) => ADP + H+ + 1,2-dihexadecanoyl-sn-glycerol 3-phosphate | cytosol | 2.7.1.107 | CAC1294 | -
a_33 | 8.89 1,2-Diacyl-sn-glycerol (ditetradecanoyl, n-C14:0) + 71.58 1,2-Diacyl-sn-glycerol (dihexadecanoyl, n-C16:0) + 6.22 1,2-Diacyl-sn-glycerol (dihexadec-9-enoyl, n-C16:1) + 3.33 1,2-Diacyl-sn-glycerol (dioctadecanoyl, n-C18:0) + 10 1,2-Diacyl-sn-glycerol (dioctadec-11-enoyl, n-C18:1) => 1,2-Diacyl-sn-glycerol | cytosol | - | - | -
a_38 | H+ + H2O + Ethanolamine phosphate => Phosphate + Ethanolamine | cytosol | - | - | -
a_35 | 8.89 phosphatidylethanolamine (ditetradecanoyl, n-C14:0) + 71.58 phosphatidylethanolamine (dihexadecanoyl, n-C16:0) + 6.22 phosphatidylethanolamine (dihexadec-9enoyl, n-C16:1) + 3.33 phosphatidylethanolamine (dioctadecanoyl, n-C18:0) + 10 phosphatidylethanolamine (dioctadec-11-enoyl, n-C18:1) => phosphatidylethanolamine (C.acetobutylicum) | cytosol | - | - | -
PGSA160: Phosphatidylglycerol synthase (n-C16:0) | Glycerol 3-phosphate + CDP-1,2-dihexadecanoylglycerol => H+ + CMP + Phosphatidylglycerophosphate (dihexadecanoyl, n-C16:0) | cytosol | 2.7.8.5 | CAC2024 or CAC1814 or CAC3596 | -
PGPPH4: Phosphatidylglycerophosphate phosphohydrolase | H2O + Phosphatidylglycerophosphate (dihexadecanoyl, n-C16:0) => Phosphate + Phosphatidylglycerol (dihexadecanoyl, n-C16:0) | cytosol | - | - | -
a_34 | 6.22 Phosphatidylglycerol (dihexadec-9-enoyl, n-C16:1) + 10 Phosphatidylglycerol (dioctadec-11-enoyl, n-C18:1) + 8.89 Phosphatidylglycerol(ditetradecanoyl, n-C14:0) + 71.58 Phosphatidylglycerol (dihexadecanoyl, n-C16:0) + 3.33 Phosphatidylglycerol (dioctadecanoyl, n-C18:0) => phosphatidylglycerol (C.acetobutylicum) | cytosol | - | - | -
CLPNS: cardiolipin synthetase | 0.01 phosphatidylglycerol (C.acetobutylicum) + 0.01 CDPdiacylglycerol => H+ + CMP + 0.01 Cardiolipin | cytosol | - | CAC3316 | -
a_36 | 8.89 CDP-1,2-ditetradecanoylglycerol + 71.58 CDP-1,2-dihexadecanoylglycerol + 6.22 CDP-1,2-dihexadec-9-enoylglycerol + 3.33 CDP-1,2-dioctadecanoylglycerol + 10 CDP-1,2-dioctadec-11-enoylglycerol => CDPdiacylglycerol | cytosol | - | - | -
MCMAT8: Hexadecanoyl-[acyl-carrier-protein]:malonyl-[acyl-carrier-protein]  C-acyltransferase | H+ + Palmitoyl-ACP (n-C16:0ACP) + L-Malate => CO2 + acyl carrier protein + 3-Oxooctadecanoyl-[acyl-carrier protein] | cytosol | - | CAC2008 or CAC3573 or CAC3578 or CAP0088 or CAC0814 | -
a_3OAR180: 3-oxoacyl-[acyl-carrier-protein] reductase (n-C18:0) | H+ + Nicotinamide adenine dinucleotide phosphate - reduced + 3-Oxooctadecanoyl-[acyl-carrier protein] <=> Nicotinamide adenine dinucleotide phosphate + (R)-3-Hydroxyoctadecanoyl-[acyl-carrier protein] | cytosol | - | CAC3462 or CAC2626 or CAC3574 or CAP0051 or CAP0001 | -
a_3HAD180: 3-hydroxyacyl-[acyl-carrier-protein] dehydratase (n-C18:0) | (R)-3-Hydroxyoctadecanoyl-[acyl-carrier protein] => H2O + trans-octadec-2-enoyl-[acyl-carrier protein] | cytosol | - | CAC3571 | -
EAR180x: enoyl-[acyl-carrier-protein] reductase (NADH) (n-C18:0) | H+ + Nicotinamide adenine dinucleotide - reduced + trans-octadec-2-enoyl-[acyl-carrier protein] => Nicotinamide adenine dinucleotide + Octadecanoyl-ACP (n-C18:0ACP) | cytosol | 1.3.1.9 | CAC3576 or CAC3580 | -
AGPAT180: 1-octadecanoyl-sn-glycerol 3-phosphate O-acyltransferase (n-C18:0) | Octadecanoyl-ACP (n-C18:0ACP) + 1-octadecanoyl-sn-glycerol 3-phosphate => acyl carrier protein + 1,2-dioctadecanoyl-sn-glycerol 3-phosphate | cytosol | 2.3.1.51 | CAC0965 or CAC0688 | -
DASYN180: CDP-diacylglycerol synthetase (n-C18:0) | H+ + CTP + 1,2-dioctadecanoyl-sn-glycerol 3-phosphate => Diphosphate + CDP-1,2-dioctadecanoylglycerol | cytosol | 2.7.7.41 | CAC0796 or CAC1792 | -
PSSA180: Phosphatidylserine syntase (n-C18:0) | L-Serine + CDP-1,2-dioctadecanoylglycerol => H+ + CMP + phosphatidylserine (dioctadecanoyl, n-C18:0) | cytosol | 2.7.8.8 | CAC0676 or CAC0798 | -
PSD180: Phosphatidylserine decarboxylase (n-C18:0) | H+ + phosphatidylserine (dioctadecanoyl, n-C18:0) => CO2 + phosphatidylethanolamine (dioctadecanoyl, n-C18:0) | cytosol | 4.1.1.65 | CAC0031 or CAC0799 | -
a_21: phospholipase C | H2O + phosphatidylethanolamine (dioctadecanoyl, n-C18:0) => 2 H+ + 1,2-Diacyl-sn-glycerol (dioctadecanoyl, n-C18:0) + Ethanolamine phosphate | cytosol | - | CAP0148 | -
DAGK180: diacylglycerol kinase (n-C18:0) | ATP + 1,2-Diacyl-sn-glycerol (dioctadecanoyl, n-C18:0) => ADP + H+ + 1,2-dioctadecanoyl-sn-glycerol 3-phosphate | cytosol | - | CAC1294 | -
PGSA180: Phosphatidylglycerol synthase (n-C18:0) | Glycerol 3-phosphate + CDP-1,2-dioctadecanoylglycerol => H+ + CMP + Phosphatidylglycerophosphate (dioctadecanoyl, n-C18:0) | cytosol | 2.7.8.5 | CAC2024 or CAC1814 or CAC3596 | -
PGPPH6: Phosphatidylglycerophosphate phosphohydrolase | H2O + Phosphatidylglycerophosphate (dioctadecanoyl, n-C18:0) => Phosphate + Phosphatidylglycerol (dioctadecanoyl, n-C18:0) | cytosol | - | - | -
a_28: glycerol-3-phosphate O-acyltransferase | Glycerol 3-phosphate + Octadecanoyl-ACP (n-C18:0ACP) => acyl carrier protein + 1-octadecanoyl-sn-glycerol 3-phosphate | cytosol | - | - | -
a_32: isomerase  (Ref.6) | cis-octadec-11-enoyl-[acyl-carrier protein] (n-C18:1) <=> trans-octadec-2-enoyl-[acyl-carrier protein] | cytosol | - | - | -
a_26: glycerol-3-phosphate O-acyltransferase | Glycerol 3-phosphate + Palmitoyl-ACP (n-C16:0ACP) => acyl carrier protein + 1-hexadecanoyl-sn-glycerol 3-phosphate | cytosol | - | - | -
a_31: isomerase  (Ref.6) | cis-hexadec-9-enoyl-[acyl-carrier protein] (n-C16:1) <=> trans-Hexadec-2-enoyl-[acyl-carrier protein] | cytosol | - | - | -
AGPAT140: 1-tetradecanoyl-sn-glycerol 3-phosphate O-acyltransferase (n-C14:0) | Myristoyl-ACP (n-C14:0ACP) + 1-tetradecanoyl-sn-glycerol 3-phosphate => acyl carrier protein + 1,2-ditetradecanoyl-sn-glycerol 3-phosphate | cytosol | 2.3.1.51 | CAC0965 or CAC0688 | -
DASYN140: CDP-diacylglycerol synthetase (n-C14:0) | H+ + CTP + 1,2-ditetradecanoyl-sn-glycerol 3-phosphate => Diphosphate + CDP-1,2-ditetradecanoylglycerol | cytosol | 2.7.7.41 | CAC0796 or CAC1792 | -
PSSA140: Phosphatidylserine syntase (n-C14:0) | L-Serine + CDP-1,2-ditetradecanoylglycerol => H+ + CMP + phosphatidylserine (ditetradecanoyl, n-C14:0) | cytosol | - | CAC0676 or CAC0798 | -
PSD140: Phosphatidylserine decarboxylase (n-C14:0) | H+ + phosphatidylserine (ditetradecanoyl, n-C14:0) => CO2 + phosphatidylethanolamine (ditetradecanoyl, n-C14:0) | cytosol | - | CAC0031 or CAC0799 | -
a_17: phospholipase C | H2O + phosphatidylethanolamine (ditetradecanoyl, n-C14:0) => 2 H+ + 1,2-Diacyl-sn-glycerol (ditetradecanoyl, n-C14:0) + Ethanolamine phosphate | cytosol | - | CAP0148 | -
DAGK140: diacylglycerol kinase (n-C14:0) | ATP + 1,2-Diacyl-sn-glycerol (ditetradecanoyl, n-C14:0) => ADP + H+ + 1,2-ditetradecanoyl-sn-glycerol 3-phosphate | cytosol | - | CAC1294 | -
PGSA140: Phosphatidylglycerol synthase (n-C14:0) | Glycerol 3-phosphate + CDP-1,2-ditetradecanoylglycerol => H+ + CMP + Phosphatidylglycerophosphate (ditetradecanoyl, n-C14:0) | cytosol | - | CAC2024 or CAC1814 or CAC3596 | -
PGPPH2: Phosphatidylglycerophosphate phosphohydrolase | H2O + Phosphatidylglycerophosphate (ditetradecanoyl, n-C14:0) => Phosphate + Phosphatidylglycerol(ditetradecanoyl, n-C14:0) | cytosol | - | - | -
a_24: glycerol-3-phosphate O-acyltransferase | Glycerol 3-phosphate + Myristoyl-ACP (n-C14:0ACP) => acyl carrier protein + 1-tetradecanoyl-sn-glycerol 3-phosphate | cytosol | - | - | -
a_30: isomerase  (Ref.6) | cis-tetradec-7-enoyl-[acyl-carrier protein] (n-C14:1) <=> trans-Tetradec-2-enoyl-[acyl-carrier protein] | cytosol | - | - | -
AGPAT120: 1-tetradecanoyl-sn-glycerol 3-phosphate O-acyltransferase (n-C12:0) | Dodecanoyl-ACP (n-C12:0ACP) + 1-dodecanoyl-sn-glycerol 3-phosphate => acyl carrier protein + 1,2-didodecanoyl-sn-glycerol 3-phosphate | cytosol | 2.3.1.51 | CAC0965 or CAC0688 | -
DASYN120: CDP-diacylglycerol synthetase (n-C12:0) | H+ + CTP + 1,2-didodecanoyl-sn-glycerol 3-phosphate => Diphosphate + CDP-1,2-didodecanoylglycerol | cytosol | 2.7.7.41 | CAC0796 or CAC1792 | -
PSSA120: Phosphatidylserine syntase (n-C12:0) | L-Serine + CDP-1,2-didodecanoylglycerol => H+ + CMP + phosphatidylserine (didodecanoyl, n-C12:0) | cytosol | 2.7.8.8 | CAC0676 or CAC0798 | -
PSD120: Phosphatidylserine decarboxylase (n-C12:0) | H+ + phosphatidylserine (didodecanoyl, n-C12:0) => CO2 + phosphatidylethanolamine (didodecanoyl, n-C12:0) | cytosol | 4.1.1.65 | CAC0031 or CAC0799 | -
a_16: phospholipase C | H2O + phosphatidylethanolamine (didodecanoyl, n-C12:0) => 2 H+ + 1,2-Diacyl-sn-glycerol (didodecanoyl, n-C12:0) + Ethanolamine phosphate | cytosol | - | CAP0148 | -
DAGK120: diacylglycerol kinase (n-C12:0) | ATP + 1,2-Diacyl-sn-glycerol (didodecanoyl, n-C12:0) => ADP + H+ + 1,2-didodecanoyl-sn-glycerol 3-phosphate | cytosol | - | CAC1294 | -
PGSA120: Phosphatidylglycerol synthase (n-C12:0) | Glycerol 3-phosphate + CDP-1,2-didodecanoylglycerol => H+ + CMP + Phosphatidylglycerophosphate (didodecanoyl, n-C12:0) | cytosol | 2.7.8.5 | CAC2024 or CAC1814 or CAC3596 | -
PGPPH1: Phosphatidylglycerophosphate phosphohydrolase | H2O + Phosphatidylglycerophosphate (didodecanoyl, n-C12:0) => Phosphate + Phosphatidylglycerol (didodecanoyl, n-C12:0) | cytosol | - | - | -
a_23: glycerol-3-phosphate O-acyltransferase | Glycerol 3-phosphate + Dodecanoyl-ACP (n-C12:0ACP) => acyl carrier protein + 1-dodecanoyl-sn-glycerol 3-phosphate | cytosol | - | - | -
a_3OAS80: 3-oxoacyl-[acyl-carrier-protein] synthase (n-C8:0) | H+ + Hexanoyl-ACP (n-C6:0ACP) + L-Malate => CO2 + acyl carrier protein + 3-Oxooctanoyl-[acyl-carrier protein] | cytosol | - | CAC2008 or CAC3573 or CAC3578 or CAP0088 or CAC0814 | -
a_3OAR80: 3-oxoacyl-[acyl-carrier-protein] reductase (n-C8:0) | H+ + Nicotinamide adenine dinucleotide phosphate - reduced + 3-Oxooctanoyl-[acyl-carrier protein] <=> Nicotinamide adenine dinucleotide phosphate + (R)-3-Hydroxyoctanoyl-[acyl-carrier protein] | cytosol | - | CAC3462 or CAC2626 or CAC3574 or CAP0051 or CAP0001 | -
a_3HAD80: 3-hydroxyacyl-[acyl-carrier-protein] dehydratase (n-C8:0) | (R)-3-Hydroxyoctanoyl-[acyl-carrier protein] => H2O + trans-Oct-2-enoyl-[acyl-carrier protein] | cytosol | - | CAC3571 | -
EAR80x: enoyl-[acyl-carrier-protein] reductase (NADH) (n-C8:0) | H+ + Nicotinamide adenine dinucleotide - reduced + trans-Oct-2-enoyl-[acyl-carrier protein] => Nicotinamide adenine dinucleotide + Octanoyl-ACP (n-C8:0ACP) | cytosol | 2.3.1.- | CAC3576 or CAC3580 | -
a_3OAS60: 3-oxoacyl-[acyl-carrier-protein] synthase (n-C6:0) | H+ + Butyryl-ACP (n-C4:0ACP) + L-Malate => CO2 + acyl carrier protein + 3-Oxohexanoyl-[acyl-carrier protein] | cytosol | - | CAC2008 or CAC3573 or CAC3578 or CAP0088 or CAC0814 | -
a_3OAR60: 3-oxoacyl-[acyl-carrier-protein] reductase (n-C6:0) | H+ + Nicotinamide adenine dinucleotide phosphate - reduced + 3-Oxohexanoyl-[acyl-carrier protein] <=> Nicotinamide adenine dinucleotide phosphate + (R)-3-Hydroxyhexanoyl-[acyl-carrier protein] | cytosol | - | CAC3462 or CAC2626 or CAC3574 or CAP0051 or CAP0001 | -
a_3HAD60: 3-hydroxyacyl-[acyl-carrier-protein] dehydratase (n-C6:0) | (R)-3-Hydroxyhexanoyl-[acyl-carrier protein] => H2O + trans-Hex-2-enoyl-[acyl-carrier protein] | cytosol | - | CAC3571 | -
EAR60x: enoyl-[acyl-carrier-protein] reductase (NADH) (n-C6:0) | H+ + Nicotinamide adenine dinucleotide - reduced + trans-Hex-2-enoyl-[acyl-carrier protein] => Nicotinamide adenine dinucleotide + Hexanoyl-ACP (n-C6:0ACP) | cytosol | 2.3.1.- | CAC3576 or CAC3580 | -
a_3OAR40: 3-oxoacyl-[acyl-carrier-protein] reductase (n-C4:0) | H+ + Nicotinamide adenine dinucleotide phosphate - reduced + Acetoacetyl-ACP <=> Nicotinamide adenine dinucleotide phosphate + (3R)-3-Hydroxyacyl-[acyl-carrier protein] | cytosol | - | CAC3462 or CAC2626 or CAC3574 or CAP0051 or CAP0001 | -
a_3HAD40: 3-hydroxyacyl-[acyl-carrier-protein] dehydratase (n-C4:0) | (3R)-3-Hydroxyacyl-[acyl-carrier protein] => H2O + But-2-enoyl-[acyl-carrier protein] | cytosol | - | CAC3571 | -
EAR40x: enoyl-[acyl-carrier-protein] reductase (NADH) (n-C4:0) | H+ + Nicotinamide adenine dinucleotide - reduced + But-2-enoyl-[acyl-carrier protein] => Nicotinamide adenine dinucleotide + Butyryl-ACP (n-C4:0ACP) | cytosol | 2.3.1.- | CAC3576 or CAC3580 | -
GPDDA2: Glycerophosphodiester phosphodiesterase (Glycerophosphoethanolamine) | H2O + sn-Glycero-3-phosphoethanolamine => H+ + Ethanolamine + Glycerol 3-phosphate | cytosol | 3.1.4.2, 3.1.4.46 | CAC0430 or CAP0015 | -
PGSA141: Phosphatidylglycerol synthase (n-C14:1) | Glycerol 3-phosphate + CDP-1,2-ditetradec-7-enoylglycerol => H+ + CMP + Phosphatidylglycerophosphate (ditetradec-7-enoyl, n-C14:1) | cytosol | - | CAC2024 or CAC1814 or CAC3596 | -
PGPPH3: Phosphatidylglycerophosphate phosphohydrolase | H2O + Phosphatidylglycerophosphate (ditetradec-7-enoyl, n-C14:1) => Phosphate + Phosphatidylglycerol (ditetradec-7-enoyl, n-C14:1) | cytosol | - | - | -
PGSA161: Phosphatidylglycerol synthase (n-C16:1) | Glycerol 3-phosphate + CDP-1,2-dihexadec-9-enoylglycerol => H+ + CMP + Phosphatidylglycerophosphate (dihexadec-9-enoyl, n-C16:1) | cytosol | 2.7.8.5 | CAC2024 or CAC1814 or CAC3596 | -
PGPPH5: Phosphatidylglycerophosphate phosphohydrolase | H2O + Phosphatidylglycerophosphate (dihexadec-9-enoyl, n-C16:1) => Phosphate + Phosphatidylglycerol (dihexadec-9-enoyl, n-C16:1) | cytosol | - | - | -
CFAS160G: cyclopropane fatty acid synthase (Phosphatidylglycerol, n-C16:0) | 2 S-Adenosyl-L-methionine + Phosphatidylglycerol (dihexadec-9-enoyl, n-C16:1) => 2 H+ + 2 S-Adenosyl-L-homocysteine + cyclopropane phosphatidylglycerol (dihexadec-9,10-cyclo-anoyl, n-C16:0 cyclo) | cytosol | 2.1.1.79 | CAC0877 | -
PGSA181: Phosphatidylglycerol synthase (n-C18:1) | Glycerol 3-phosphate + CDP-1,2-dioctadec-11-enoylglycerol => H+ + CMP + Phosphatidylglycerophosphate (dioctadec-11-enoyl, n-C18:1) | cytosol | 2.7.8.5 | CAC2024 or CAC1814 or CAC3596 | -
PGPPH7: Phosphatidylglycerophosphate phosphohydrolase | H2O + Phosphatidylglycerophosphate (dioctadec-11-enoyl, n-C18:1) => Phosphate + Phosphatidylglycerol (dioctadec-11-enoyl, n-C18:1) | cytosol | - | - | -
CFAS180G: cyclopropane fatty acid synthase (Phosphatidylglycerol, n-C18:0) | 2 S-Adenosyl-L-methionine + Phosphatidylglycerol (dioctadec-11-enoyl, n-C18:1) => 2 H+ + 2 S-Adenosyl-L-homocysteine + cyclopropane phosphatidylglycerol (dioctadec-11,12-cyclo-anoyl, n-C18:0 cyclo) | cytosol | 2.1.1.79 | CAC0877 | -
a_27: glycerol-3-phosphate O-acyltransferase | Glycerol 3-phosphate + cis-hexadec-9-enoyl-[acyl-carrier protein] (n-C16:1) => acyl carrier protein + 1-hexadec-9-enoyl-sn-glycerol 3-phosphate | cytosol | - | - | -
AGPAT161: 1-hexadec-7-enoyl-sn-glycerol 3-phosphate O-acyltransferase (n-C16:1) | cis-hexadec-9-enoyl-[acyl-carrier protein] (n-C16:1) + 1-hexadec-9-enoyl-sn-glycerol 3-phosphate => acyl carrier protein + 1,2-dihexadec-9-enoyl-sn-glycerol 3-phosphate | cytosol | 2.3.1.51 | CAC0965 or CAC0688 | -
DASYN161: CDP-diacylglycerol synthetase (n-C16:1) | H+ + CTP + 1,2-dihexadec-9-enoyl-sn-glycerol 3-phosphate => Diphosphate + CDP-1,2-dihexadec-9-enoylglycerol | cytosol | 2.7.7.41 | CAC0796 or CAC1792 | -
PSSA161: Phosphatidylserine syntase (n-C16:1) | L-Serine + CDP-1,2-dihexadec-9-enoylglycerol => H+ + CMP + phosphatidylserine (dihexadec-9-enoyl, n-C16:1) | cytosol | 2.7.8.8 | CAC0676 or CAC0798 | -
PSD161: Phosphatidylserine decarboxylase (n-C16:1) | H+ + phosphatidylserine (dihexadec-9-enoyl, n-C16:1) => CO2 + phosphatidylethanolamine (dihexadec-9enoyl, n-C16:1) | cytosol | 4.1.1.65 | CAC0031 or CAC0799 | -
CFAS160E: cyclopropane fatty acid synthase (Phosphatidylethanolamine, n-C16:0) | 2 S-Adenosyl-L-methionine + phosphatidylethanolamine (dihexadec-9enoyl, n-C16:1) => 2 H+ + 2 S-Adenosyl-L-homocysteine + cyclopropane phosphatidylethanolamine (dihexadec-9,10-cyclo-anoyl, n-C16:0 cyclo) | cytosol | 2.1.1.79 | CAC0877 | -
a_20: phospholipase C | H2O + phosphatidylethanolamine (dihexadec-9enoyl, n-C16:1) => 2 H+ + 1,2-Diacyl-sn-glycerol (dihexadec-9-enoyl, n-C16:1) + Ethanolamine phosphate | cytosol | - | CAP0148 | -
DAGK161: diacylglycerol kinase (n-C16:1) | ATP + 1,2-Diacyl-sn-glycerol (dihexadec-9-enoyl, n-C16:1) => ADP + H+ + 1,2-dihexadec-9-enoyl-sn-glycerol 3-phosphate | cytosol | - | CAC1294 | -
a_29: glycerol-3-phosphate O-acyltransferase | Glycerol 3-phosphate + cis-octadec-11-enoyl-[acyl-carrier protein] (n-C18:1) => acyl carrier protein + 1-octadec-11-enoyl-sn-glycerol 3-phosphate | cytosol | - | - | -
AGPAT181: 1-octadec-7-enoyl-sn-glycerol 3-phosphate O-acyltransferase (n-C18:1) | 1-octadec-11-enoyl-sn-glycerol 3-phosphate + cis-octadec-11-enoyl-[acyl-carrier protein] (n-C18:1) => acyl carrier protein + 1,2-dioctadec-11-enoyl-sn-glycerol 3-phosphate | cytosol | 2.3.1.51 | CAC0965 or CAC0688 | -
DASYN181: CDP-diacylglycerol synthetase (n-C18:1) | H+ + CTP + 1,2-dioctadec-11-enoyl-sn-glycerol 3-phosphate => Diphosphate + CDP-1,2-dioctadec-11-enoylglycerol | cytosol | 2.7.7.41 | CAC0796 or CAC1792 | -
PSSA181: Phosphatidylserine syntase (n-C18:1) | L-Serine + CDP-1,2-dioctadec-11-enoylglycerol => H+ + CMP + phosphatidylserine (dioctadec-11-enoyl, n-C18:1) | cytosol | 2.7.8.8 | CAC0676 or CAC0798 | -
PSD181: Phosphatidylserine decarboxylase (n-C18:1) | H+ + phosphatidylserine (dioctadec-11-enoyl, n-C18:1) => CO2 + phosphatidylethanolamine (dioctadec-11-enoyl, n-C18:1) | cytosol | 4.1.1.65 | CAC0031 or CAC0799 | -
CFAS180E: cyclopropane fatty acid synthase (Phosphatidylethanolamine, n-C18:0) | 2 S-Adenosyl-L-methionine + phosphatidylethanolamine (dioctadec-11-enoyl, n-C18:1) => 2 H+ + 2 S-Adenosyl-L-homocysteine + cyclopropane phosphatidylethanolamine (dioctadec-11,12-cyclo-anoyl, n-C18:0 cyclo) | cytosol | 2.1.1.79 | CAC0877 | -
a_22: phospholipase C | H2O + phosphatidylethanolamine (dioctadec-11-enoyl, n-C18:1) => 2 H+ + 1,2-Diacyl-sn-glycerol (dioctadec-11-enoyl, n-C18:1) + Ethanolamine phosphate | cytosol | - | CAP0148 | -
DAGK181: diacylglycerol kinase (n-C18:1) | ATP + 1,2-Diacyl-sn-glycerol (dioctadec-11-enoyl, n-C18:1) => ADP + H+ + 1,2-dioctadec-11-enoyl-sn-glycerol 3-phosphate | cytosol | - | CAC1294 | -
ACCOAC: acetyl-CoA carboxylase | ATP + Bicarbonate + Acetyl-CoA => ADP + H+ + Phosphate + L-Malate | cytosol | 6.4.1.2 | CAC3570 or CAC3572 or (CAC3569 and CAC3568) | -
a_11: aryl-ester hydrolase | H2O + L-Phenylalanine <=> H+ + Acetate + Phenol | cytosol | - | CAC3448 | -
a_25: glycerol-3-phosphate O-acyltransferase | cis-tetradec-7-enoyl-[acyl-carrier protein] (n-C14:1) [cytosol] + Glycerol 3-phosphate [extracellular space] => acyl carrier protein [cytosol] + 1-tetradec-7-enoyl-sn-glycerol 3-phosphate [cytosol] | several | - | - | -
AGPAT141: 1-tetradec-7-enoyl-sn-glycerol 3-phosphate O-acyltransferase (n-C14:1) | 1-tetradec-7-enoyl-sn-glycerol 3-phosphate + cis-tetradec-7-enoyl-[acyl-carrier protein] (n-C14:1) => acyl carrier protein + 1,2-ditetradec-7-enoyl-sn-glycerol 3-phosphate | cytosol | 2.3.1.51 | CAC0965 or CAC0688 | -
DASYN141: CDP-diacylglycerol synthetase (n-C14:1) | H+ + CTP + 1,2-ditetradec-7-enoyl-sn-glycerol 3-phosphate => Diphosphate + CDP-1,2-ditetradec-7-enoylglycerol | cytosol | 2.7.7.41 | CAC0796 or CAC1792 | -
PSSA141: Phosphatidylserine syntase (n-C14:1) | L-Serine + CDP-1,2-ditetradec-7-enoylglycerol => H+ + CMP + phosphatidylserine (ditetradec-7-enoyl, n-C14:1) | cytosol | - | CAC0676 or CAC0798 | -
PSD141: Phosphatidylserine decarboxylase (n-C14:1) | H+ + phosphatidylserine (ditetradec-7-enoyl, n-C14:1) => CO2 + phosphatidylethanolamine (ditetradec-7-enoyl, n-C14:1) | cytosol | - | CAC0031 or CAC0799 | -
a_18: phospholipase C | H2O + phosphatidylethanolamine (ditetradec-7-enoyl, n-C14:1) => 2 H+ + 1,2-Diacyl-sn-glycerol (ditetradec-7-enoyl, n-C14:1) + Ethanolamine phosphate | cytosol | - | CAP0148 | -
DAGK141: diacylglycerol kinase (n-C14:1) | ATP + 1,2-Diacyl-sn-glycerol (ditetradec-7-enoyl, n-C14:1) => ADP + H+ + 1,2-ditetradec-7-enoyl-sn-glycerol 3-phosphate | cytosol | - | CAC1294 | -
IPDPS: 1-hydroxy-2-methyl-2-(E)-butenyl 4-diphosphate reductase (ipdp) | H+ + Nicotinamide adenine dinucleotide - reduced + 1-hydroxy-2-methyl-2-(E)-butenyl 4-diphosphate => H2O + Nicotinamide adenine dinucleotide + Isopentenyl diphosphate | cytosol | 1.17.1.2 | - | -
GRTT: geranyltranstransferase | Isopentenyl diphosphate + Geranyl diphosphate => Diphosphate + Farnesyl diphosphate | cytosol | 2.5.1.10 | CAC2080 | -
FRTT: farnesyltranstransferase | Isopentenyl diphosphate + Farnesyl diphosphate => Diphosphate + Geranylgeranyl diphosphate | cytosol | 2.5.1.29 | - | -
GGTT: geranylgeranyltranstransferase | Isopentenyl diphosphate + Geranylgeranyl diphosphate => Diphosphate + all-trans-Pentaprenyl diphosphate | cytosol | 2.5.1.81 | - | -
PPTT: trans-pentaprenyltranstransferase | Isopentenyl diphosphate + all-trans-Pentaprenyl diphosphate => Diphosphate + all-trans-Hexaprenyl diphosphate | cytosol | 2.5.1.- | - | -
HEXTT: trans-hexaprenyltranstransferase | Isopentenyl diphosphate + all-trans-Hexaprenyl diphosphate => Diphosphate + all-trans-Heptaprenyl diphosphate | cytosol | 2.5.1.- | - | -
DMATT: dimethylallyltranstransferase | Isopentenyl diphosphate + Dimethylallyl diphosphate => Diphosphate + Geranyl diphosphate | cytosol | 2.5.1.1 | CAC2080 | -
IPDDI: isopentenyl-diphosphate D-isomerase | Isopentenyl diphosphate <=> Dimethylallyl diphosphate | cytosol | 5.3.3.2 | - | -
ACOAD1: acyl-CoA dehydrogenase (butanoyl-CoA) | 2 Nicotinamide adenine dinucleotide - reduced + ferredoxin (oxidized) 2[4Fe-4S] + Crotonoyl-CoA => 2 Nicotinamide adenine dinucleotide + ferredoxin (reduced) 2[4Fe-4S] + Butanoyl-CoA | cytosol | 1.3.1.44, 1.3.1.9, 1.3.99.2 | CAC2711 | -
ACOAD1f: acyl-CoA dehydrogenase (butanoyl-CoA) | Flavin adenine dinucleotide oxidized + Butanoyl-CoA => Crotonoyl-CoA + Flavin adenine dinucleotide reduced | cytosol | 1.3.3.6, 1.3.8.1, 1.3.8.7 | CAC2711 | -